Pyrimidine synthesis in Bifidobacterium animalis lactis Bi-07
Subsystem of AGORA 1.03 Bifidobacterium animalis lactis Bi-07, a genome-scale metabolic model of Bifidobacterium animalis lactis Bi-07. It holds 11 reactions and 15 genes.

1. Carbamoyl-Phosphate Synthase (Glutamine-Hydrolysing) (CBPS), EC 6.3.5.5
   2 ATP + L-glutamine + H2O + Bicarbonate => 2 ADP + Carbamoyl phosphate + L-glutamate(1-) + 2 H+ + phosphate  (cytosol)
   Genes: 742729.5.peg.639 and 742729.5.peg.640

2. aspartate carbamoyltransferase (ASPCT), EC 2.1.3.2
   L-aspartate(1-) + Carbamoyl phosphate => N-Carbamoyl-L-aspartate + H+ + phosphate  (cytosol)
   Genes: 742729.5.peg.885

3. Dihydroorotase (DHORTS), EC 3.5.2.3
   (S)-dihydroorotate + H2O <=> N-Carbamoyl-L-aspartate + H+  (cytosol)
   Genes: 742729.5.peg.883

4. CTP Synthase (Glutamine) (CTPS2), EC 6.3.4.2
   ATP + L-glutamine + H2O + UTP => ADP + CTP + L-glutamate(1-) + 2 H+ + phosphate  (cytosol)
   Genes: 742729.5.peg.925

5. dihydoorotic acid dehydrogenase (quinone8) (DHORD2)
   (S)-dihydroorotate + Ubiquinone-8 => Orotate + Ubiquinol-8  (cytosol)
   Genes: 742729.5.peg.1363 or (742729.5.peg.881 and 742729.5.peg.880)

6. Orotidine-5-phosphate pyrophosphate phosphoribosyltransferase (OROTPT)
   Orotate + 5-Phospho-alpha-D-ribose 1-diphosphate => Orotidine 5-phosphate + Diphosphate  (cytosol)
   Genes: 742729.5.peg.879

7. Orotidine-5-Phosphate Decarboxylase (OMPDC), EC 4.1.1.23
   H+ + Orotidine 5-phosphate => CO2 + UMP  (cytosol)
   Genes: 742729.5.peg.641 or 742729.5.peg.882

8. dihydroorotic acid (menaquinone-8) (DHORD5)
   (S)-dihydroorotate + Menaquinone 8 => Menaquinol 8 + Orotate  (cytosol)
   Genes: 742729.5.peg.1363 or (742729.5.peg.880 and 742729.5.peg.881)

9. Fumarate dependent DHORD (DHORDfum), EC 1.3.98.1
   (S)-dihydroorotate + Fumarate => Orotate + Succinate  (cytosol)

10. (S)-Dihydroorotateoxygen oxidoreductase (DHORDi), EC 1.3.99.11
   (S)-dihydroorotate + O2 => Hydrogen peroxide + Orotate  (cytosol)
   Genes: 742729.5.peg.1363 or (742729.5.peg.881 and 742729.5.peg.880)

11. yUMP synthetase (YUMPS)
   alpha-D-Ribose 5-phosphate + uracil <=> H2O + Pseudouridine 5-phosphate  (cytosol)
   Genes: (742729.5.peg.422 and 742729.5.peg.427) or (742729.5.peg.1237 and 742729.5.peg.819)